A KEGG organism pathway
Organism: Xanthomonas oryzae pv. oryzae KACC 10331 (Prokaryotes > Bacteria > other Gammaproteobacteria > Xanthomonas)
Projected from a reference pathway through KEGG orthologs, so not all of it need apply to this organism.

Reaction sequence 1
(1) L-Aspartate => 4-Phospho-L-aspartate. ATP + L-Aspartate <=> ADP + 4-Phospho-L-aspartate (R00480, EC 2.7.2.4). Catalysed by bifunctional aspartokinase / homoserine dehydrogenase 1: metL (XOO2242); bifunctional diaminopimelate decarboxylase / aspartate kinase: lysA (XOO1433).
(2) 4-Phospho-L-aspartate => L-Aspartate 4-semialdehyde. L-Aspartate 4-semialdehyde + Orthophosphate + NADP+ <=> 4-Phospho-L-aspartate + NADPH + H+ (R02291, EC 1.2.1.11). Catalysed by aspartate-semialdehyde dehydrogenase: asd (XOO3259).
(3) L-Aspartate 4-semialdehyde <=> L-Homoserine. L-Homoserine + NAD+ <=> L-Aspartate 4-semialdehyde + NADH + H+ (R01773, EC 1.1.1.3). Catalysed by homoserine dehydrogenase: XOO1819; bifunctional aspartokinase / homoserine dehydrogenase 1: metL. Alternatively: L-Homoserine + NADP+ <=> L-Aspartate 4-semialdehyde + NADPH + H+ (R01775, EC 1.1.1.3). Catalysed by homoserine dehydrogenase: XOO1819; bifunctional aspartokinase / homoserine dehydrogenase 1: metL.
(4) L-Homoserine => O-Phospho-L-homoserine. ATP + L-Homoserine <=> ADP + O-Phospho-L-homoserine (R01771, EC 2.7.1.39). Catalysed by homoserine kinase: thrB (XOO2243).
(5) O-Phospho-L-homoserine => L-Threonine. O-Phospho-L-homoserine + H2O <=> L-Threonine + Orthophosphate (R01466, EC 4.2.3.1). Catalysed by threonine synthase: thrC (XOO2247).

Reaction sequence 2
(1) Glycine + Lipoylprotein <=> [Protein]-S8-aminomethyldihydrolipoyllysine + CO2 (R03425, EC 1.4.4.2). Catalysed by glycine cleavage system P protein (glycine dehydrogenase): gcvP (XOO3547).
(2) [Protein]-S8-aminomethyldihydrolipoyllysine + Tetrahydrofolate <=> Dihydrolipoylprotein + 5,10-Methylenetetrahydrofolate + Ammonia (R04125, EC 2.1.2.10). Catalysed by glycine cleavage system T protein (aminomethyltransferase): gcvT (XOO1794).
(3) Dihydrolipoylprotein => Lipoylprotein. Dihydrolipoylprotein + NAD+ <=> Lipoylprotein + NADH + H+ (R03815, EC 1.8.1.4). Catalysed by dihydrolipoyl dehydrogenase: ldp (XOO2042), lpdA (XOO0722).
(4) From the substrate of step 2: Glycine + Tetrahydrofolate => Ammonia + 5,10-Methylenetetrahydrofolate. Glycine + Tetrahydrofolate + NAD+ <=> 5,10-Methylenetetrahydrofolate + Ammonia + CO2 + NADH + H+ (R01221, EC 1.4.1.27). Catalysed by glycine cleavage system P protein (glycine dehydrogenase): gcvP; dihydrolipoyl dehydrogenase: ldp, lpdA; glycine cleavage system T protein (aminomethyltransferase): gcvT; glycine cleavage system H protein: gcvH (XOO1795).

Reaction sequence 3
(1) L-Serine + L-Homocysteine => L-Cystathionine. L-Serine + L-Homocysteine <=> L-Cystathionine + H2O (R01290, EC 4.2.1.22). Catalysed by cystathionine beta-synthase: cysB (XOO0777).
(2) L-Cystathionine <=> L-Cysteine. L-Cystathionine + H2O <=> L-Cysteine + Ammonia + 2-Oxobutanoate (R01001, EC 4.4.1.1). Catalysed by cystathionine gamma-lyase: metB (XOO0778).

Reaction sequence 4 (genes listed for only part of it)
(1) 3-Phospho-D-glycerate <=> 3-Phosphonooxypyruvate. 3-Phospho-D-glycerate + NAD+ <=> 3-Phosphonooxypyruvate + NADH + H+ (R01513, EC 1.1.1.95). Catalysed by D-3-phosphoglycerate dehydrogenase / 2-oxoglutarate reductase: serA (XOO2143), serA (XOO4585).
(2) 3-Phosphonooxypyruvate <=> O-Phospho-L-serine. O-Phospho-L-serine + 2-Oxoglutarate <=> 3-Phosphonooxypyruvate + L-Glutamate (R04173, EC 2.6.1.52). Catalysed by phosphoserine aminotransferase: serC (XOO2388).
(3) O-Phospho-L-serine => L-Serine. Reaction R00582. No gene is listed for this step.

Further reactions
Glycine <=> L-Serine. 5,10-Methylenetetrahydrofolate + Glycine + H2O <=> Tetrahydrofolate + L-Serine (R00945, EC 2.1.2.1). Catalysed by glycine hydroxymethyltransferase: glyA (XOO3860).
L-Serine => Pyruvate. L-Serine <=> Pyruvate + Ammonia (R00220, EC 4.3.1.17, 4.3.1.19). Catalysed by L-serine dehydratase: sdaA (XOO1821); threonine dehydratase: ilvA (XOO0228).
L-Threonine <=> Glycine. L-Threonine <=> Glycine + Acetaldehyde (R00751, EC 4.1.2.48). Catalysed by threonine aldolase: GLY1 (XOO4048).
Glycine <=> L-2-Amino-3-oxobutanoic acid. Acetyl-CoA + Glycine <=> CoA + L-2-Amino-3-oxobutanoic acid (R00371, EC 2.3.1.29). Catalysed by glycine C-acetyltransferase: kbl (XOO3691).
Glycine <=> L-Allothreonine. L-Allothreonine <=> Glycine + Acetaldehyde (R06171, EC 4.1.2.48). Catalysed by threonine aldolase: GLY1.
L-Threonine => 2-Oxobutanoate. L-Threonine <=> 2-Oxobutanoate + Ammonia (R00996, EC 4.3.1.19). Catalysed by threonine dehydratase: ilvA.
L-Threonine => L-2-Amino-3-oxobutanoic acid. L-Threonine + NAD+ <=> L-2-Amino-3-oxobutanoic acid + NADH + H+ (R01465, EC 1.1.1.103). Catalysed by threonine 3-dehydrogenase: tdh (XOO3684).
L-Serine => L-Cysteine. L-Serine + Hydrogen sulfide <=> L-Cysteine + H2O (R00891, EC 4.2.1.22). Catalysed by cystathionine beta-synthase: cysB.
L-Serine => Phosphatidylserine. CDP-diacylglycerol + L-Serine <=> CMP + Phosphatidylserine (R01800, EC 2.7.8.8). Catalysed by CDP-diacylglycerol---serine O-phosphatidyltransferase: pssA (XOO2219), pssA (XOO0811).
L-Serine => L-Tryptophan. L-Serine + Indoleglycerol phosphate <=> L-Tryptophan + D-Glyceraldehyde 3-phosphate + H2O (R02722, EC 4.2.1.20). Catalysed by tryptophan synthase alpha chain: trpA (XOO3251); tryptophan synthase beta chain: trpB (XOO3252).
D-Glycerate <=> Hydroxypyruvate. D-Glycerate + NAD+ <=> Hydroxypyruvate + NADH + H+ (R01388, EC 1.1.1.81). Catalysed by glyoxylate/hydroxypyruvate/2-ketogluconate reductase: LdhA (XOO3260).
D-Glycerate <=> Hydroxypyruvate. D-Glycerate + NADP+ <=> Hydroxypyruvate + NADPH + H+ (R01392, EC 1.1.1.79, 1.1.1.81). Catalysed by glyoxylate/hydroxypyruvate/2-ketogluconate reductase: LdhA.
D-Glycerate => 2-Phospho-D-glycerate. D-Glycerate + ATP <=> 2-Phospho-D-glycerate + ADP (R08572, EC 2.7.1.165). Catalysed by glycerate 2-kinase: glxK (XOO4620).
2-Phospho-D-glycerate <=> 3-Phospho-D-glycerate (R01518, EC 5.4.2.11). Catalysed by 2,3-bisphosphoglycerate-dependent phosphoglycerate mutase: gpm (XOO1460).

This pathway is Glycine, serine and threonine metabolism - Xanthomonas oryzae pv. oryzae KACC 10331.
KEGG pathway xoo00260
Class: Metabolism > Amino acid metabolism

Modules complete in this genome
Cysteine biosynthesis, homocysteine + serine => cysteine (M00338)
Threonine biosynthesis, aspartate => homoserine => threonine (M00018)
Glycine cleavage system (M00621)
